Drug metabolism in Escherichia coli IAI1
Subsystem of AGORA2 Escherichia coli IAI1, a genome-scale metabolic model of Escherichia coli IAI1, version 2.01. It holds 185 reactions and 4 genes.

reaction | equation | compartment | EC | gene rule | PMID
1-hydroxy S-ibuprofen beta-glucuronidase | 1-hydroxy S-ibuprofen-glucuronide + H2O → 1-hydroxy S-ibuprofen + D-glucuronate + H+ | cytosol | - | 585034.5.1646_56.peg | -
1-OH-midazolam-glucuronide beta-glucuronidase | 1-OH-midazolam-glucuronide + H2O → 1-OH-midazolam + D-glucuronate | cytosol | - | 585034.5.1646_56.peg | -
2-hydroxy-atorvastatin-acyl-glucuronide beta-glucuronidase | 2-hydroxy-atorvastatin-acyl-glucuronide + H2O → 2-hydroxy-atorvastatin-acid / ortho-hydroxy-atorvastatin acid + D-glucuronate + H+ | cytosol | - | 585034.5.1646_56.peg | -
2-hydroxy-atorvastatin-lactone-glucuronide beta-glucuronidase | 2-hydroxy-atorvastatin-lactone-glucuronide + H2O → 2-hydroxy-atorvastatin-lactone / ortho-hydroxy-atorvastatin lactone + D-glucuronate | cytosol | - | 585034.5.1646_56.peg | -
2-hydroxy-S-ibuprofen beta-glucuronidase | 2-hydroxy S-ibuprofen-glucuronide + H2O → 2-hydroxy-S-ibuprofen + D-glucuronate + H+ | cytosol | - | 585034.5.1646_56.peg | -
2-Hydroxy Carbamazepine Glucuronide beta-glucuronidase | 2-Hydroxy Carbamazepine Glucuronide + H2O → 2-Hydroxycarbamazepine + D-glucuronate | cytosol | - | 585034.5.1646_56.peg | -
2-Hydroxymetronidazole Glucuronide beta-glucuronidase | 2-Hydroxymetronidazole Glucuronide + H2O → 2-Hydroxymetronidazole + D-glucuronate | cytosol | - | 585034.5.1646_56.peg | -
3-hydroxy S-ibuprofen beta-glucuronidase | 3-hydroxy S-ibuprofen-glucuronide + H2O → 3-hydroxy S-ibuprofen + D-glucuronate + H+ | cytosol | - | 585034.5.1646_56.peg | -
3-Hydroxy Carbamazepine Glucuronide beta-glucuronidase | 3-Hydroxy Carbamazepine Glucuronide + H2O → 3-Hydroxycarbamazepine + D-glucuronate | cytosol | - | 585034.5.1646_56.peg | -
3-Hydroxydesloratadine Glucuronide beta-glucuronidase | 3-Hydroxydesloratadine Glucuronide + H2O → 3-Hydroxydesloratadine + D-glucuronate | cytosol | - | 585034.5.1646_56.peg | -
3-Hydroxy N-Desethylamiodarone Glucuronide (3-Hydroxy_MDEA_Glc) (M15) beta-glucuronidase | 3-Hydroxy N-Desethylamiodarone Glucuronide (3-Hydroxy_MDEA_Glc) (M15) + H2O → 3-Hydroxy N-Desethylamiodarone (3-Hydroxy_MDEA) (M8) + D-glucuronate | cytosol | - | 585034.5.1646_56.peg | -
3-Hydroxymorphinan O-Glucuronide beta-glucuronidase | 3-Hydroxymorphinan O-Glucuronide + H2O → 3-Hydroxymorphinan + D-glucuronate | cytosol | - | 585034.5.1646_56.peg | -
4-Dehydroxytempol 1-O-Glucuronide beta-glucuronidase | 4-Dehydroxytempol 1-O-Glucuronide + H2O → 4-Dehydroxytempol + D-glucuronate + H+ | cytosol | - | 585034.5.1646_56.peg | -
4-OH-midazolam-glucuronide beta-glucuronidase | 4-OH-midazolam-glucuronide + H2O → 4-OH-midazolam + D-glucuronate | cytosol | - | 585034.5.1646_56.peg | -
4-Hydroxydiclofenac Glucuronide beta-glucuronidase | 4-Hydroxydiclofenac Glucuronide + H2O → 4-Hydroxydiclofenac + D-glucuronate + H+ | cytosol | - | 585034.5.1646_56.peg | -
4-Hydroxybenzyl Ketoprofen Glucuronide beta-glucuronidase | 4-Hydroxybenzyl Ketoprofen Glucuronide + H2O → 4-Hydroxybenzyl Ketoprofen + D-glucuronate + H+ | cytosol | - | 585034.5.1646_56.peg | -
4-Hydroxy Levamisole Glucuronide beta-glucuronidase | 4-Hydroxy Levamisole Glucuronide + H2O → 4-Hydroxy Levamisole (M1) + D-glucuronate | cytosol | - | 585034.5.1646_56.peg | -
4-Hydroxymethamphetamine Glucuronide beta-glucuronidase | 4-Hydroxymethamphetamine Glucuronide + H2O → 4-Hydroxymethamphetamine + D-glucuronate + H+ | cytosol | - | 585034.5.1646_56.peg | -
4-Hydroxypropranolol Glucuronide beta-glucuronidase | 4-Hydroxypropranolol Glucuronide + H2O → 4-Hydroxypropanolol + D-glucuronate | cytosol | - | 585034.5.1646_56.peg | -
4-Hydroxy Triazolam Glucuronide beta-glucuronidase | 4-Hydroxy Triazolam Glucuronide + H2O → 4-Hydroxytriazolam + D-glucuronate | cytosol | - | 585034.5.1646_56.peg | -
4-Hydroxyvoriconazole Glucuronide beta-glucuronidase | 4-Hydroxyvoriconazole Glucuronide + H2O → 4-Hydroxyvoriconazole + D-glucuronate + H+ | cytosol | - | 585034.5.1646_56.peg | -
Dihydrouracil Dehydrogenase (NADP) (5,6-dihydro-fluorouracil) | 5,6-Dihydro-5-fluorouracil + NADP+ ⇌ 5-Fluorouracil + H+ + NADPH | cytosol | - | 585034.5.2190_36.peg | -
5-hydroxy-fluvastatin-glucuronide beta-glucuronidase | 5-hydroxy-fluvastatin-glucuronide + H2O → 5-hydroxy-fluvastatin + D-glucuronate | cytosol | - | 585034.5.1646_56.peg | -
5-Hydroxy-Sulfapyridine-O-Glucuronide beta-glucuronidase | 5-Hydroxy-Sulfapyridine-O-Glucuronide + H2O → 5-Hydroxy-Sulfapyridine + D-glucuronate + H+ | cytosol | - | 585034.5.1646_56.peg | -
6-beta-OH-gliclazide-glucuronide beta-glucuronidase | 6-beta-OH-gliclazide-glucuronide + H2O → 6-beta-OH-gliclazide + D-glucuronate | cytosol | - | 585034.5.1646_56.peg | -
6-hydroxy-fluvastatin-glucuronide beta-glucuronidase | 6-hydroxy-fluvastatin-glucuronide + H2O → 6-hydroxy-fluvastatin + D-glucuronate | cytosol | - | 585034.5.1646_56.peg | -
7-beta-OH-gliclazide beta-glucuronidase | 7-beta-OH-gliclazide-glucuronide + H2O → 7-beta-OH-gliclazide + D-glucuronate | cytosol | - | 585034.5.1646_56.peg | -
7-hydroxy-Efavirenz Glucuronide beta-glucuronidase | 7-hydroxy-Efavirenz Glucuronide + H2O → 7-hydroxy-Efavirenz + D-glucuronate + H+ | cytosol | - | 585034.5.1646_56.peg | -
8 14-Dihydroxyefavirenz Glucuronide beta-glucuronidase | 8,14-Dihydroxyefavirenz Glucuronide + H2O → 8,14-Dihydroxyefavirenz + D-glucuronate + H+ | cytosol | - | 585034.5.1646_56.peg | -
8-hydroxy-Efavirenz Glucuronide beta-glucuronidase | 8-hydroxy-Efavirenz Glucuronide + H2O → 8-hydroxy-Efavirenz + D-glucuronate + H+ | cytosol | - | 585034.5.1646_56.peg | -
5-aminosalicylic acid acetylation | 5-Aminosalicylic Acid (Mesalamine) + Acetyl-CoA → N-Acetyl-5-Aminosalicylic Acid + CoA | cytosol | - | 585034.5.1447_48.peg | -
Acetaminophen glucuronide beta-glucuronidase | Acetaminophen glucuronide + H2O → acetaminophen/ paracetamol + D-glucuronate | cytosol | - | 585034.5.1646_56.peg | -
Acetaminophen Glucuronide beta-glucuronidase | Acetaminophen Glucuronide + H2O → acetaminophen/ paracetamol + D-glucuronate | cytosol | - | 585034.5.1646_56.peg | -
Acetyl 4-Aminobenzoylglycine Glucuronide beta-glucuronidase | Acetyl 4-Aminobenzoylglycine Glucuronide + H2O → Acetyl 4-Aminobenzoylglycine + D-glucuronate | cytosol | - | 585034.5.1646_56.peg | -
Glycerone Phosphate Phosphohydrolase (Fostamatinib), periplasmatic | O2 [periplasm] + R788 (Fostamatinib) [periplasm] → CO2 [periplasm] + H+ [cytosol] + phosphate [cytosol] + R406 [periplasm] | several | - | - | -
4-Hydroxyalprazolam Glucuronide beta-glucuronidase | 4-Hydroxyalprazolam Glucuronide + H2O → 4-Hydroxyalprazolam + D-glucuronate | cytosol | - | 585034.5.1646_56.peg | -
Alpha-Hydroxyalprazolam Glucuronide beta-glucuronidase | Alpha-Hydroxyalprazolam Glucuronide + H2O → Alpha-Hydroxyalprazolam + D-glucuronate | cytosol | - | 585034.5.1646_56.peg | -
Desmethylalfentanil Glucuronide (AM14 Glucuronide) beta-glucuronidase | Desmethylalfentanil Glucuronide (AM14 Glucuronide) + H2O → Desmethylalfentanil (AM14) + D-glucuronate + H+ | cytosol | - | 585034.5.1646_56.peg | -
AM1c-glucuronide (cyclosporine) beta-glucuronidase | AM1c-glucuronide (cyclosporine) + H2O → AM1c (cyclosporine) + D-glucuronate | cytosol | - | 585034.5.1646_56.peg | -
N-(4-Hydroxyphenyl)Propanamide Glucuronide (AM5 Glucuronide) beta-glucuronidase | N-(4-Hydroxyphenyl)Propanamide Glucuronide (AM5 Glucuronide) + H2O → N-(4-Hydroxyphenyl)Propanamide (AM5) + D-glucuronate + H+ | cytosol | - | 585034.5.1646_56.peg | -
Desmethylnoralfentanil Glucuronide (AM6 Glucuronide) beta-glucuronidase | Desmethylnoralfentanil Glucuronide (AM6 Glucuronide) + H2O → Desmethylnoralfentanil (AM6) + D-glucuronate + H+ | cytosol | - | 585034.5.1646_56.peg | -
Carboxylamiodarone Glucuronide (M19) beta-glucuronidase | Carboxylamiodarone Glucuronide (M19) + H2O → Carboxylamiodarone (M12) + D-glucuronate + H+ | cytosol | - | 585034.5.1646_56.peg | -
Amiodarone Glucuronide (M16) beta-glucuronidase | Amiodarone Glucuronide (M16) + H2O → Amiodarone + D-glucuronate + H+ | cytosol | - | 585034.5.1646_56.peg | -
Amantadine M6 Glucuronide beta-glucuronidase | Amantadine M6 Glucuronide + H2O → Oxidation Product Of M3 M6 + D-glucuronate | cytosol | - | 585034.5.1646_56.peg | -
4-Aminobenzoylglycine Glucuronide beta-glucuronidase | 4-Aminobenzoylglycine Glucuronide + H2O → 4-Aminobenzoylglycine + D-glucuronate | cytosol | - | 585034.5.1646_56.peg | -
atorvastatin-acyl-glucuronide / G2 beta-glucuronidase | atorvastatin-acyl-glucuronide / G2 → atorvastatin-lactone + D-glucuronate | cytosol | - | 585034.5.1646_56.peg | -
atorvastatin-ether-glucuronide -G1 beta-glucuronidase | atorvastatin-ether-glucuronide -G1 + 2 H2O → atorvastatin-acid + 2 D-glucuronate | cytosol | - | 585034.5.1646_56.peg | -
atorvastatin-lactone-ether-glucuronide / G3 beta-glucuronidase | atorvastatin-lactone-ether-glucuronide / G3 + H2O → atorvastatin-lactone + D-glucuronate | cytosol | - | 585034.5.1646_56.peg | -
Bis-(P-Hydroxy-Phenyl)-Pyridyl-2-Methane Glucuronide beta-glucuronidase | Bis-(P-Hydroxy-Phenyl)-Pyridyl-2-Methane Glucuronide + H2O → (Bis-(P-Hydroxyphenyl)-Pyridyl-2-Methane + D-glucuronate + H+ | cytosol | - | 585034.5.1646_56.peg | -
BILR M10 beta-glucuronidase | BILR M10 + H2O → BILR 355 + D-glucuronate + H+ | cytosol | - | 585034.5.1646_56.peg | -
BILR M12 beta-glucuronidase | BILR M12 + H2O → BILR M7 + D-glucuronate + H+ | cytosol | - | 585034.5.1646_56.peg | -
BILR M15 beta-glucuronidase | BILR M15 + H2O → BILR M14 + D-glucuronate + H+ | cytosol | - | 585034.5.1646_56.peg | -
BILR M16 beta-glucuronidase | BILR M16 + H2O → BILR 355 + D-glucuronate + H+ | cytosol | - | 585034.5.1646_56.peg | -
Bosentan Glucuronide beta-glucuronidase | Bosentan Glucuronide + H2O → Bosentan + D-glucuronate + H+ | cytosol | - | 585034.5.1646_56.peg | -
Benzoic Acid Glucuronide beta-glucuronidase | Benzoic Acid Glucuronide + H2O → benzoate + D-glucuronate + H+ | cytosol | - | 585034.5.1646_56.peg | -
Chloramphenicol Microbiota nitroreduction, periplasmatic | Chloramphenicol [periplasm] + H+ [cytosol] + NADPH [cytosol] ⇌ H2O [cytosol] + NADP+ [cytosol] + Nitrosochloramphenicol [periplasm] | several | - | - | -
S-carboxy ibuprofen beta-glucuronidase | S-carboxy ibuprofen glucuronide + H2O → S-carboxy ibuprofen + D-glucuronate + H+ | cytosol | - | 585034.5.1646_56.peg | -
Carbamazepine Glucuronide beta-glucuronidase | Carbamazepine Glucuronide + H2O → Carbamazepine + D-glucuronate | cytosol | - | 585034.5.1646_56.peg | -
Cytochrome Cbb3 oxidase (Ubiquinol), periplasmatic | 4 H+ [cytosol] + 0.5 O2 [cytosol] + Ubiquinol-8 [cytosol] → H2O [cytosol] + 4 H+ [periplasm] + Ubiquinone-8 [cytosol] | several | - | - | -
CD6168 Glucuronide beta-glucuronidase | CD6168 Glucuronide + H2O → CD6168 + D-glucuronate + 2 H+ | cytosol | - | 585034.5.1646_56.peg | -
Chloramphenicol 3-Glucuronide beta-glucuronidase | Chloramphenicol 3-Glucuronide + H2O → Chloramphenicol + D-glucuronate | cytosol | - | 585034.5.1646_56.peg | -
Carboxycelecoxib Glucuronide beta-glucuronidase | Carboxycelecoxib Glucuronide + H2O → Carboxycelecoxib + D-glucuronate + H+ | cytosol | - | 585034.5.1646_56.peg | -
Celecoxib Glucuronide beta-glucuronidase | Celecoxib Glucuronide + H2O → Celecoxib + D-glucuronate | cytosol | - | 585034.5.1646_56.peg | -
Clopidogrel Acyl-Beta-D-Glucuronide beta-glucuronidase | Clopidogrel Acyl-Beta-D-Glucuronide + H2O → Clopidogrel Carboxylic Acid + D-glucuronate | cytosol | - | 585034.5.1646_56.peg | -
cerivastatin-M1-glucuronide beta-glucuronidase | cerivastatin-M1-glucuronide + H2O → cerivastatin-M1 + D-glucuronate | cytosol | - | 585034.5.1646_56.peg | -
cerivastatin-M23-glucuronide beta-glucuronidase | cerivastatin-M23-glucuronide + H2O → cerivastatin-M23 + D-glucuronate | cytosol | - | 585034.5.1646_56.peg | -
Clonazepam Microbiota nitroreduction, periplasmatic | Clonazepam [periplasm] + 3 H+ [cytosol] + 3 NADPH [cytosol] ⇌ 7-Aminoclonazepam [periplasm] + 2 H2O [cytosol] + 3 NADP+ [cytosol] | several | - | - | -
Deaminated Amiodarone Glucuronide (M14) beta-glucuronidase | Deaminated Amiodarone Glucuronide (M14) + H2O → Deaminated Amiodarone (M5) + D-glucuronate | cytosol | - | 585034.5.1646_56.peg | -
Diclofenac Acyl Glucuronide beta-glucuronidase | Diclofenac Acyl Glucuronide + H2O → Diclofenac + D-glucuronate + H+ | cytosol | - | 585034.5.1646_56.peg | -
Di-N-Desethylamiodarone Glucuronide Conjugate (DDEA_Glc) beta-glucuronidase | Di-N-Desethylamiodarone Glucuronide Conjugate (DDEA_Glc) + H2O → Di-N-Desethylamiodarone (DDEA) + D-glucuronate | cytosol | - | 585034.5.1646_56.peg | -
Desmethylastemozole Glucuronide beta-glucuronidase | Desmethylastemozole Glucuronide + H2O → Desmethylastemizole + D-glucuronate | cytosol | - | 585034.5.1646_56.peg | -
Digoxin 16-Glucuronide beta-glucuronidase | Digoxin 16-Glucuronide + H2O → Digoxin + D-glucuronate + H+ | cytosol | - | 585034.5.1646_56.peg | -
Deleobuvir Glucuronide beta-glucuronidase | Deleobuvir Glucuronide + H2O → Deleobuvir + D-glucuronate + 2 H+ | cytosol | - | 585034.5.1646_56.peg | -
Donepezil Metabolite M11 beta-glucuronidase | Donepezil Metabolite M11 + H2O → 6-O-Desmethyldonepezil + D-glucuronate | cytosol | - | 585034.5.1646_56.peg | -
Donepezil Metabolite M12 beta-glucuronidase | Donepezil Metabolite M12 + H2O → 5-O-Desmethyl Donepezil + D-glucuronate | cytosol | - | 585034.5.1646_56.peg | -
Donepezil Metabolite M13 beta-glucuronidase | Donepezil Metabolite M13 + H2O → Donepezil Metabolite M9 + D-glucuronate | cytosol | - | 585034.5.1646_56.peg | -
Donepezil Metabolite M14 beta-glucuronidase | Donepezil Metabolite M14 + H2O → Donepezil Metabolite M9 + D-glucuronate | cytosol | - | 585034.5.1646_56.peg | -
Etravarine Dihydroxylated Glucuronide beta-glucuronidase | Etravarine Dihydroxylated Glucuronide + H2O → Etravarine Dihydroxylated (M4, M5, M6) + D-glucuronate + H+ | cytosol | - | 585034.5.1646_56.peg | -
Dihydroxyvoriconazole Glucuronide beta-glucuronidase | Dihydroxyvoriconazole Glucuronide + H2O → Dihydroxyvoriconazole + D-glucuronate + H+ | cytosol | - | 585034.5.1646_56.peg | -
Dextrorphan O-Glucuronide beta-glucuronidase | Dextrorphan O-Glucuronide + H2O → Dextrorphan + D-glucuronate + H+ | cytosol | - | 585034.5.1646_56.peg | -
Efavirenz Glucuronide beta-glucuronidase | Efavirenz Glucuronide + H2O → Efavirenz + D-glucuronate + H+ | cytosol | - | 585034.5.1646_56.peg | -
Eltrombopag Glucuronide (M2) beta-glucuronidase | Eltrombopag Glucuronide (M2) + H2O → Eltrombopag + D-glucuronate + H+ | cytosol | - | 585034.5.1646_56.peg | -
Eltrombopag M4 (Glucuronide Conjugate) beta-glucuronidase | Eltrombopag M4 (Glucuronide Conjugate) + H2O → D-glucuronate + H+ + Sb_Y (Intermediate Of M4) | cytosol | - | 585034.5.1646_56.peg | -
Estradiol-17-glucuronide beta-glucuronidase | 17beta-estradiol 3-glucosiduronic acid + H2O → Estradiol c + D-glucuronate + H+ | cytosol | - | 585034.5.1646_56.peg | -
Estriol-16-glucuronide beta-glucuronidase | 16-Glucuronide-estriol + H2O → Estriol c + D-glucuronate + H+ | cytosol | - | 585034.5.1646_56.peg | -
Estrone-3-glucuronide beta-glucuronidase | estrone 3-glucosiduronic acid + H2O → Estrone cytosol + D-glucuronate + H+ | cytosol | - | 585034.5.1646_56.peg | -
Ezetimibe Glucuronide beta-glucuronidase | Ezetimibe Glucuronide + H2O → Ezetimibe + D-glucuronate | cytosol | - | 585034.5.1646_56.peg | -
Cytosine Deaminase (5-Fluorocytosine) | 5-Fluorocytosine + H2O + H+ → 5-Fluorouracil + Ammonium | cytosol | - | 585034.5.332.peg | -
Cytosine Deaminase (5-Fluorocytosine), periplasmatic | 5-Fluorocytosine + H2O + H+ → 5-Fluorouracil + Ammonium | periplasm | - | - | -
fluvstatin-glucuronide beta-glucuronidase | fluvstatin-glucuronide + H2O → fluvastatin + D-glucuronate | cytosol | - | 585034.5.1646_56.peg | -
des-isopropyl-dihydro-fluvastatin-tetranor-glucuronide beta-glucuronidase | des-isopropyl-dihydro-fluvastatin-tetranor-glucuronide + H2O → des-isopropyl-dihydro-fluvastatin-tetranor + D-glucuronate | cytosol | - | 585034.5.1646_56.peg | -
Galantamine Glucuronide beta-glucuronidase | Galantamine Glucuronide + H2O → D-glucuronate + Galantamine | cytosol | - | 585034.5.1646_56.peg | -
Gemfibrozil 1-O-Beta-Glucuronide beta-glucuronidase | Gemfibrozil 1-O-Beta-Glucuronide + H2O → D-glucuronate + Gemfibrozil + H+ | cytosol | - | 585034.5.1646_56.peg | -
M3 Glucuronide beta-glucuronidase | M3 Glucuronide + H2O → D-glucuronate + Gemfibrozil M3 (Benzoic Acid Metabolite) + H+ | cytosol | - | 585034.5.1646_56.peg | -
M2 Glucuronide beta-glucuronidase | M2 Glucuronide + H2O → D-glucuronate + Gemfibrozil M2 (Benzyl Alcohol Metabolite) + H+ | cytosol | - | 585034.5.1646_56.peg | -
M1 Glucuronide beta-glucuronidase | M1 Glucuronide + H2O → D-glucuronate + Gemfibrozil M1 (4-Ring Hydroxylated Metabolite) + H+ | cytosol | - | 585034.5.1646_56.peg | -
glucuronide-thiomethyl-acetaminophen conjugate beta-glucuronidase | glucuronide-thiomethyl-acetaminophen conjugate + H2O → D-glucuronate + thiomethyl-conjugate-acetaminophen | cytosol | - | 585034.5.1646_56.peg | -
H+/K+ Gastric/Non-Gastric P-ATPase And ABC ATPase, periplasmatic | ATP [cytosol] + H2O [cytosol] + potassium [periplasm] → ADP [cytosol] + H+ [periplasm] + potassium [cytosol] + phosphate [cytosol] | several | 3.6.3.10, 3.6.3.12 | - | -
Hesperetin 3 7-Diglucuronide beta-glucuronidase | H2O + Hesperetin 3,7-Diglucuronide → D-glucuronate + Hesperetin 7-O-Glucuronide (Aglycone Of Hesperidin) | cytosol | - | 585034.5.1646_56.peg | -
Hesperetin 7-O-Glucuronide (Aglycone Of Hesperidin) beta-glucuronidase | H2O + Hesperetin 7-O-Glucuronide (Aglycone Of Hesperidin) → D-glucuronate + Hesperetin | cytosol | - | 585034.5.1646_56.peg | -
Hesperetin 3 7-Diglucuronide beta-glucuronidase | H2O + Hesperetin 3,7-Diglucuronide → D-glucuronate + Hesperetin 3-O-Glucuronide (Aglycone Of Hesperidin) | cytosol | - | 585034.5.1646_56.peg | -
Hesperetin 3-O-Glucuronide (Aglycone Of Hesperidin) beta-glucuronidase | H2O + Hesperetin 3-O-Glucuronide (Aglycone Of Hesperidin) → D-glucuronate + Hesperetin | cytosol | - | 585034.5.1646_56.peg | -
Hesperetin 3-O-Glucuronide 7-Sulfate beta-glucuronidase | H2O + Hesperetin 3-O-Glucuronide 7-Sulfate → D-glucuronate + H+ + Hesperetin 7-O-Sulfate | cytosol | - | 585034.5.1646_56.peg | -
Hesperetin 7-O-Glucuronide 3-Sulfate beta-glucuronidase | H2O + Hesperetin 7-O-Glucuronide 3-Sulfate → D-glucuronate + H+ + Hesperetin 3-O-Sulfate | cytosol | - | 585034.5.1646_56.peg | -
ibuprofen acyl glucuronide beta-glucuronidase | H2O + ibuprofen acyl glucuronide → D-glucuronate + H+ + ibuprofen-S | cytosol | - | 585034.5.1646_56.peg | -
Indomethacin Glucuronide beta-glucuronidase | H2O + Indomethacin Glucuronide → D-glucuronate + H+ + Indomethacin | cytosol | - | 585034.5.1646_56.peg | -
Indanyl Glucuronide M1 beta-glucuronidase | H2O + Indanyl Glucuronide M1 → D-glucuronate + H+ + Indinavir | cytosol | - | 585034.5.1646_56.peg | -
5-aminosalicylic acid acetylation | Acetyl-CoA + Isoniazid ⇌ N-Acetylisoniazid + CoA | cytosol | - | 585034.5.1447_48.peg | -
Isosorbide 5-Mononitrate 2-Beta-D-Glucuronide beta-glucuronidase | H2O + Isosorbide 5-Mononitrate 2-Beta-D-Glucuronide → D-glucuronate + Isosorbide 5-Mononitrate | cytosol | - | 585034.5.1646_56.peg | -
Ketoprofen Glucuronide beta-glucuronidase | H2O + Ketoprofen Glucuronide → D-glucuronate + H+ + Ketoprofen (2-(3-Benzoylphenyl)Propionic Acid) | cytosol | - | 585034.5.1646_56.peg | -
Losartan-N1-glucuronide beta-glucuronidase | H2O + Losartan-N1-glucuronide → D-glucuronate + H+ + Losartan | cytosol | - | 585034.5.1646_56.peg | -
Losartan-M4 (glucuronide derivative) beta-glucuronidase | H2O + Losartan-M4 (glucuronide derivative) → D-glucuronate + H+ + Losartan-E3174/ losartan-M6 | cytosol | - | 585034.5.1646_56.peg | -
Losartan-N2-glucuronide / Losartan-M7 beta-glucuronidase | H2O + Losartan-N2-glucuronide / Losartan-M7 → D-glucuronate + H+ + Losartan | cytosol | - | 585034.5.1646_56.peg | -
Midazolam-glucuronide beta-glucuronidase | H2O + Midazolam-Glucuronide → D-glucuronate + H+ + Midazolam | cytosol | - | 585034.5.1646_56.peg | -
Midazolam Glucuronide beta-glucuronidase | H2O + Midazolam Glucuronide → D-glucuronate + Midazolam | cytosol | - | 585034.5.1646_56.peg | -
Misonidazole Glucuronide beta-glucuronidase | H2O + Misonidazole Glucuronide → D-glucuronate + Misonidazole | cytosol | - | 585034.5.1646_56.peg | -
Morphine 3-Glucuronide beta-glucuronidase | H2O + Morphine 3-Glucuronide → D-glucuronate + H+ + Morphine | cytosol | - | 585034.5.1646_56.peg | -
Morphine 6-Glucuronide beta-glucuronidase | H2O + Morphine 6-Glucuronide → D-glucuronate + H+ + Morphine | cytosol | - | 585034.5.1646_56.peg | -
Metronidazole Beta-D-Glucuronide beta-glucuronidase | H2O + Metronidazole Beta-D-Glucuronide → D-glucuronate + Metronidazole | cytosol | - | 585034.5.1646_56.peg | -
Nisoldipine (M5) Glucuronide beta-glucuronidase | H2O + Nisoldipine (M5) Glucuronide → D-glucuronate + H+ + Nisoldipine (M5) | cytosol | - | 585034.5.1646_56.peg | -
Norverapamil Glucuronide beta-glucuronidase | H2O + H+ + Norverapamil Glucuronide → D-glucuronate + Norverapamil | cytosol | - | 585034.5.1646_56.peg | -
beta-glucuronidase reaction product export Norverapamil, periplasmatic | Norverapamil [cytosol] → Norverapamil [periplasm] | several | - | - | -
Nitrazepam Microbiota nitroreduction, periplasmatic | 3 H+ [periplasm] + 3 NADPH [cytosol] + Nitrazepam, Benzalin, Neozepam [periplasm] ⇌ 7-Amino Nitrozepam [periplasm] + 2 H2O [periplasm] + 3 NADP+ [cytosol] | several | - | - | -
N-Hydroxylated Phenacetin Glucuronide beta-glucuronidase | N-Hydroxylated Phenacetin Glucuronide + H2O → N-Hydroxylated Phenacetin + D-glucuronate | cytosol | - | 585034.5.1646_56.peg | -
O-Desmethylepigalantamine Glucuronide beta-glucuronidase | H2O + O-Desmethylepigalantamine Glucuronide → D-glucuronate + O-Desmethylepigalantamine | cytosol | - | 585034.5.1646_56.peg | -
O-Desmethylgalantamine Glucuronide beta-glucuronidase | H2O + O-Desmethylgalantamine Glucuronide → D-glucuronate + O-Desmethylgalantamine | cytosol | - | 585034.5.1646_56.peg | -
Etravarine Monohydroxylated Glucuronide (M7) beta-glucuronidase | H2O + Etravarine Monohydroxylated Glucuronide (M7) → D-glucuronate + H+ + Etravarine Monohydroxylated (M1, M2, M3) | cytosol | - | 585034.5.1646_56.peg | -
Phenobarbital O-Glucuronide beta-glucuronidase | H2O + Phenobarbital O-Glucuronide → D-glucuronate + P-Hydroxyphenobarbital | cytosol | - | 585034.5.1646_56.peg | -
3-(3-Hydroxyphenyl)Propionate Glucuronide beta-glucuronidase | H2O + 3-(3-Hydroxyphenyl)Propionate Glucuronide → D-glucuronate + p-hydroxyphenylpropionic acid | cytosol | - | 585034.5.1646_56.peg | -
Phenacetin Glucuronide beta-glucuronidase | H2O + Phenacetin Glucuronide → N-Hydroxylated Phenacetin + D-glucuronate | cytosol | - | 585034.5.1646_56.peg | -
Probenecid Acyl Beta-D-Glucuronide beta-glucuronidase | H2O + Probenecid Acyl Beta-D-Glucuronide → D-glucuronate + H+ + Probenecid | cytosol | - | 585034.5.1646_56.peg | -
Prontosil Glucuronide beta-glucuronidase | H2O + Prontosil Glucuronide → D-glucuronate + Prontosil | cytosol | - | 585034.5.1646_56.peg | -
Propranolol Glucuronide beta-glucuronidase | H2O + Propranolol Glucuronide → D-glucuronate + Propranolol | cytosol | - | 585034.5.1646_56.peg | -
Paroxetine Mii Glucuronide beta-glucuronidase | H2O + Paroxetine Mii Glucuronide → D-glucuronate + H+ + Paroxetine Mii | cytosol | - | 585034.5.1646_56.peg | -
Paroxetine Mi Glucuronide beta-glucuronidase | H2O + Paroxetine Mi Glucuronide → D-glucuronate + H+ + Paroxetine Mi | cytosol | - | 585034.5.1646_56.peg | -
pitavastatin-glucuronide beta-glucuronidase | 2 H2O + pitavastatin-glucuronide → 2 D-glucuronate + 2 H+ + pitavastatin | cytosol | - | 585034.5.1646_56.peg | -
pravastatin glucuronide beta-glucuronidase | H2O + pravastatin glucuronide → D-glucuronate + pravastatin | cytosol | - | 585034.5.1646_56.peg | -
Lactam N-Glucuronide Of R406 beta-glucuronidase | H2O + Lactam N-Glucuronide Of R406 → D-glucuronate + H+ + R406 | cytosol | - | 585034.5.1646_56.peg | -
Glucuronide R529 beta-glucuronidase | H2O + Glucuronide R529 → D-glucuronate + H+ + R529 | cytosol | - | 585034.5.1646_56.peg | -
Regorafenib-glucuronide beta-glucuronidase | H2O + regorafenib-N-ß-glucuronide → D-glucuronate + H+ + Regorafenib | cytosol | - | 585034.5.1646_56.peg | -
Repaglinide Acyl-Beta-D-Glucuronide beta-glucuronidase | H2O + Repaglinide Acyl-Beta-D-Glucuronide → D-glucuronate + H+ + Repaglinide | cytosol | - | 585034.5.1646_56.peg | -
SKF 104557 Carbamyl Glucuronide beta-glucuronidase | H2O + SKF 104557 Carbamyl Glucuronide → CO2 + D-glucuronate + H+ + SKF 104557 (N-Despropyl Ropinirole) | cytosol | - | 585034.5.1646_56.peg | -
SKF 96990 Glucuronide beta-glucuronidase | H2O + SKF 96990 Glucuronide → D-glucuronate + SKF 96990 | cytosol | - | 585034.5.1646_56.peg | -
SKF 89124 Glucuronide beta-glucuronidase | H2O + SKF 89124 Glucuronide → D-glucuronate + Hydroxy Ropinirole | cytosol | - | 585034.5.1646_56.peg | -
rosuvastatin-glucuronide beta-glucuronidase | 2 H2O + rosuvastatin-glucuronide → 2 D-glucuronate + 2 H+ + rosuvastatin | cytosol | - | 585034.5.1646_56.peg | -
R-6-Hydroxywarfarin Glucuronate beta-glucuronidase | R-6-Hydroxywarfarin Glucuronate + H2O → R-6-Hydroxywarfarin + D-glucuronate + 2 H+ | cytosol | - | 585034.5.1646_56.peg | -
R-7-Hydroxy Warfarin Glucuronate beta-glucuronidase | R-7-Hydroxy Warfarin Glucuronate + H2O → R-7-Hydroxywarfarin + D-glucuronate + 2 H+ | cytosol | - | 585034.5.1646_56.peg | -
R-8-Hydroxywarfarin Glucuronate beta-glucuronidase | R-8-Hydroxywarfarin Glucuronate + H2O → R-8-Hydroxywarfarin + D-glucuronate + 2 H+ | cytosol | - | 585034.5.1646_56.peg | -
SCH 488128 beta-glucuronidase | H2O + SCH 488128 → Ezetimibe + D-glucuronate | cytosol | - | 585034.5.1646_56.peg | -
SCH 57871 Glucuronide beta-glucuronidase | H2O + SCH 57871 Glucuronide → D-glucuronate + SCH 57871 | cytosol | - | 585034.5.1646_56.peg | -
Selenate reductase (2-demethylmenaquinone), periplasmatic | 2-Demethylmenaquinol 8 [cytosol] + selenate [periplasm] → 2-Demethylmenaquinone 8 [cytosol] + H2O [periplasm] + selenite [periplasm] | several | - | - | -
Selenate reductase (Menaquinol), periplasmatic | Menaquinol 8 [cytosol] + selenate [periplasm] → H2O [periplasm] + Menaquinone 8 [cytosol] + selenite [periplasm] | several | - | - | -
Nw 1689 Acyl Glucuronide beta-glucuronidase | H2O + Nw 1689 Acyl Glucuronide → D-glucuronate + H+ + Nw 1689 (N-Dealkylated Safinamide) | cytosol | - | 585034.5.1646_56.peg | -
Sulfathiazole Glucuronide beta-glucuronidase | H2O + Sulfathiazole Glucuronide → D-glucuronate + Sulfathiazole | cytosol | - | 585034.5.1646_56.peg | -
simvastatin-acyl-glucuronide beta-glucuronidase | H2O + simvastatin-acyl-glucuronide → D-glucuronate + H+ + simvastatin dihydroxy acid form | cytosol | - | 585034.5.1646_56.peg | -
2-Sulfamoylacetylphenol Glucuronide beta-glucuronidase | H2O + 2-Sulfamoylacetylphenol Glucuronide → D-glucuronate + H+ + 2-Sulfamoylacetylphenol | cytosol | - | 585034.5.1646_56.peg | -
SN38 glucuronide beta-glucuronidase | H2O + SN38 glucuronide → D-glucuronate + H+ + SN-38 | cytosol | - | 585034.5.1646_56.peg | -
Sulfinpyrazone Glucuronide beta-glucuronidase | H2O + Sulfinpyrazone Glucuronide → D-glucuronate + Sulfinpyrazone | cytosol | - | 585034.5.1646_56.peg | -
Sulfinpyrazone Sulfone Glucuronide beta-glucuronidase | H2O + Sulfinpyrazone Sulfone Glucuronide → D-glucuronate + Sulfinpyrazone Sulfone | cytosol | - | 585034.5.1646_56.peg | -
Sitagliptin M3 (Ether Glucuronide Conjugate Of A Hydroxylated Derivative) beta-glucuronidase | H2O + Sitagliptin M3 (Ether Glucuronide Conjugate Of A Hydroxylated Derivative) → D-glucuronate + Sitagliptin | cytosol | - | 585034.5.1646_56.peg | -
Sitagliptin M4 (N-Carbomyl Glucuronide Conjugate) beta-glucuronidase | H2O + H+ + Sitagliptin M4 (N-Carbomyl Glucuronide Conjugate) → CO2 + D-glucuronate + Sitagliptin | cytosol | - | 585034.5.1646_56.peg | -
S-4-Hydroxywarfarin Glucuronate beta-glucuronidase | S-4-Hydroxywarfarin Glucuronate + H2O → S-4-Hydroxywarfarin + D-glucuronate + 2 H+ | cytosol | - | 585034.5.1646_56.peg | -
S-6-Hydroxywarfarin Glucuronate beta-glucuronidase | S-6-Hydroxywarfarin Glucuronate + H2O → S-6-Hydroxywarfarin + D-glucuronate + 2 H+ | cytosol | - | 585034.5.1646_56.peg | -
N-(2-Methyl-3-Chlorophenyl)-Anthranilic Acid beta-glucuronidase | H2O + N-(2-Methyl-3-Chlorophenyl)-Anthranilic Acid → D-glucuronate + H+ + Tolfenamic Acid | cytosol | - | 585034.5.1646_56.peg | -
Troglitazone Glucuronide beta-glucuronidase | H2O + Troglitazone Glucuronide → D-glucuronate + Troglitazone | cytosol | - | 585034.5.1646_56.peg | -
NAD(P) transhydrogenase, periplasmatic | 2 H+ [periplasm] + NADH [cytosol] + NADP+ [cytosol] → 2 H+ [cytosol] + NAD+ [cytosol] + NADPH [cytosol] | several | 1.6.1.1 | - | -
N-(2-Hydroxymethyl-3-Chlorophenyl)-Anthranilic Acid beta-glucuronidase | H2O + N-(2-Hydroxymethyl-3-Chlorophenyl)-Anthranilic Acid → D-glucuronate + H+ + Tolfenamic Acid 2 | cytosol | - | 585034.5.1646_56.peg | -
N-(2-Hydroxymethyl-3-Chloro-4-Hydroxyphenyl)-Anthranilic Acid beta-glucuronidase | H2O + N-(2-Hydroxymethyl-3-Chloro-4-Hydroxyphenyl)-Anthranilic Acid → D-glucuronate + H+ + Tolfenamic Acid 2A | cytosol | - | 585034.5.1646_56.peg | -
N-(2-Formyl-3-Chlorophenyl) Anthranilic Acid beta-glucuronidase | H2O + N-(2-Formyl-3-Chlorophenyl) Anthranilic Acid → D-glucuronate + H+ + Tolfenamic Acid 3 | cytosol | - | 585034.5.1646_56.peg | -
Tolfenamic Acid M4A beta-glucuronidase | H2O + Tolfenamic Acid M4A → D-glucuronate + H+ + Tolfenamic Acid 1A | cytosol | - | 585034.5.1646_56.peg | -
N-(2-Methyl-3- Chloro-4-Hydroxyphenyl)-Anthranilic Acid beta-glucuronidase | H2O + N-(2-Methyl-3- Chloro-4-Hydroxyphenyl)-Anthranilic Acid → D-glucuronate + H+ + Tolfenamic Acid 1A | cytosol | - | 585034.5.1646_56.peg | -
Tolfenamic Acid M5A beta-glucuronidase | H2O + Tolfenamic Acid M5A → D-glucuronate + Tolfenamic Acid 1B | cytosol | - | 585034.5.1646_56.peg | -
Tolfenamic Acid M5B beta-glucuronidase | H2O + Tolfenamic Acid M5B → D-glucuronate + N-(2-Methyl-3-Chloro-5-Hydroxyphenyl)-Anthranilic Acid | cytosol | - | 585034.5.1646_56.peg | -
N-(2-Methyl-3-Chloro-5-Hydroxyphenyl)-Anthranilic Acid beta-glucuronidase | H2O + N-(2-Methyl-3-Chloro-5-Hydroxyphenyl)-Anthranilic Acid → D-glucuronate + H+ + Tolfenamic Acid 1B | cytosol | - | 585034.5.1646_56.peg | -
N-(2-Carboxy-3-Chlorophenyl)-Anthranilic Acid beta-glucuronidase | H2O + N-(2-Carboxy-3-Chlorophenyl)-Anthranilic Acid → D-glucuronate + H+ + Tolfenamic Acid 4 | cytosol | - | 585034.5.1646_56.peg | -
N-(2-Methyl-3-Chloro-4-Metoxyphenyl)-Anthranilic Acid beta-glucuronidase | H2O + N-(2-Methyl-3-Chloro-4-Metoxyphenyl)-Anthranilic Acid → D-glucuronate + H+ + Tolfenamic Acid 1X | cytosol | - | 585034.5.1646_56.peg | -
Telmisartan Glucuronide beta-glucuronidase | H2O + Telmisartan Glucuronide → D-glucuronate + H+ + Telmisartan | cytosol | - | 585034.5.1646_56.peg | -
Tolcapone N-Acetyl Amino Glucuronide beta-glucuronidase | H2O + Tolcapone N-Acetyl Amino Glucuronide → D-glucuronate + Tolcapone N-Acetyl Amino Metabolite | cytosol | - | 585034.5.1646_56.peg | -
Tolcapone Amine Glucuronide beta-glucuronidase | H2O + Tolcapone Amine Glucuronide → D-glucuronate + Tolcapone Amine Derivative | cytosol | - | 585034.5.1646_56.peg | -
Tolcapone 3-Beta-D-Glucuronide beta-glucuronidase | H2O + Tolcapone 3-Beta-D-Glucuronide → D-glucuronate + Tolcapone | cytosol | - | 585034.5.1646_56.peg | -
Tempol 1-O-Glucuronide And 4-O-Glucoside beta-glucuronidase | H2O + Tempol 1-O-Glucuronide And 4-O-Glucoside → D-glucuronate + H+ + Tempol 4-O-Glucoside | cytosol | - | 585034.5.1646_56.peg | -
Tempol 4-O-Glucuronide beta-glucuronidase | H2O + Tempol 4-O-Glucuronide → D-glucuronate + H+ + Tempol Hydroxylamine | cytosol | - | 585034.5.1646_56.peg | -
thiomethyl-sulphoxide-acetaminophen-glucuronide beta-glucuronidase | H2O + thiomethyl-sulphoxide-acetaminophen-glucuronide → D-glucuronate + thiomethyl-sulphoxide-conjugate-acetaminophen | cytosol | - | 585034.5.1646_56.peg | -
Eltrombopag M3 (Glucuronide Conjugate) beta-glucuronidase | 2 S-Adenosyl-L-homocysteine + Eltrombopag M3 (Glucuronide Conjugate) + 4 H+ + 2 NADH → 2 S-Adenosyl-L-methionine + D-glucuronate + 2 NAD+ + Sb-611855 (Intermediate Of M3) | cytosol | - | 585034.5.1646_56.peg | -
glucuronide-conjugate of 3-methoxy-acetaminophen beta-glucuronidase | S-Adenosyl-L-methionine + glucuronide-conjugate of 3-methoxy-acetaminophen + H2O → 3-methoxy-acetaminophen + S-Adenosyl-L-homocysteine + D-glucuronate + H+ | cytosol | - | 585034.5.1646_56.peg | -